Biosynthesis of secondary metabolites - Eupeodes corollae (part 2 of 2)
KEGG pathway ecoe01110
Organism: Eupeodes corollae (Eukaryotes > Animals > Insects > Diptera)
The steps and any description are KEGG's general ones. This genome's genes are matched to them by orthology.

## Further reactions
- Phosphatidylcholine <=> (9Z,12Z,15Z)-Octadecatrienoic acid. Phosphatidylcholine + H2O <=> 1-Acyl-sn-glycero-3-phosphocholine + (9Z,12Z,15Z)-Octadecatrienoic acid (R07859, EC 3.1.1.4). Catalysed by secretory phospholipase A2: 129938791, 129939082, 129939083, GXIVsPLA2 (129942498), 129946203, 129947164, GIIIspla2 (129947691); calcium-independent phospholipase A2: iPLA2-VIA (129945472).
- Phosphatidylethanolamine <=> 1,2-Diacyl-sn-glycerol. Phosphatidylethanolamine + H2O <=> 1,2-Diacyl-sn-glycerol + Ethanolamine phosphate (R02052, EC 3.1.4.62). Catalysed by sphingomyelin synthase / ceramide phosphoethanolamine synthase / phosphatidylethanolamine phospholipase C: 129952858; ceramide phosphoethanolamine synthase / phosphatidylethanolamine phospholipase C: SMSr (129946172).
- Phosphatidylethanolamine <=> 1,2-Diacyl-sn-glycerol. CDP-ethanolamine + 1,2-Diacyl-sn-glycerol <=> CMP + Phosphatidylethanolamine (R02057, EC 2.7.8.1). Catalysed by ethanolaminephosphotransferase: 129939944, 129949692, bbc (129953849).
- ADP <=> ATP. ATP + NDP <=> ADP + Nucleoside triphosphate (R00331, EC 2.7.4.6). Catalysed by nucleoside-diphosphate kinase: nmdyn-D6 (129939455), awd (129952096), nmdyn-D7 (129954271).
- L-Ornithine <=> L-Glutamate 5-semialdehyde. L-Ornithine + 2-Oxoglutarate <=> L-Glutamate 5-semialdehyde + L-Glutamate (R00667, EC 2.6.1.13). Catalysed by ornithine--oxo-acid transaminase: Oat (129939921).
- L-Glutamate 5-semialdehyde <=> L-Glutamyl 5-phosphate. L-Glutamate 5-semialdehyde + Orthophosphate + NADP+ <=> L-Glutamyl 5-phosphate + NADPH + H+ (R03313, EC 1.2.1.41). Catalysed by delta-1-pyrroline-5-carboxylate synthetase: P5CS.
- L-Ornithine <=> Putrescine. L-Ornithine <=> Putrescine + CO2 (R00670, EC 4.1.1.17). Catalysed by ornithine decarboxylase: 129939816, 129942036, 129951296.
- S-Adenosylmethioninamine + Putrescine <=> Spermidine. S-Adenosylmethioninamine + Putrescine <=> 5'-Methylthioadenosine + Spermidine (R01920, EC 2.5.1.16). Catalysed by spermidine synthase: SpdS (129938488).
- sn-Glycerol 3-phosphate <=> Glycerone phosphate. sn-Glycerol 3-phosphate + NAD+ <=> Glycerone phosphate + NADH + H+ (R00842, EC 1.1.1.8). Catalysed by glycerol-3-phosphate dehydrogenase (NAD+): 129954062.
- sn-Glycerol 3-phosphate <=> Glycerone phosphate. sn-Glycerol 3-phosphate + FAD <=> Glycerone phosphate + FADH2 (R00848, EC 1.1.5.3). Catalysed by glycerol-3-phosphate dehydrogenase: 129949086.
- sn-Glycerol 3-phosphate <=> 1-Acyl-sn-glycerol 3-phosphate. sn-Glycerol 3-phosphate + Acyl-CoA <=> 1-Acyl-sn-glycerol 3-phosphate + CoA (R00851, EC 2.3.1.15). Catalysed by glycerol-3-phosphate O-acyltransferase 1/2: mino (129939852); glycerol-3-phosphate O-acyltransferase 3/4: Gpat4 (129950076).
- D-Ribulose 5-phosphate <=> D-Xylulose 5-phosphate (R01529, EC 5.1.3.1). Catalysed by ribulose-phosphate 3-epimerase: Rpe (129950140).
- 4-Hydroxy-3-polyprenylbenzoate <=> 3,4-Dihydroxy-5-polyprenylbenzoate. 4-Hydroxy-3-polyprenylbenzoate + 2 Reduced [2Fe-2S] ferredoxin + Oxygen + 2 H+ <=> 3,4-Dihydroxy-5-polyprenylbenzoate + 2 Oxidized [2Fe-2S] ferredoxin + H2O (R08770, EC 1.14.15.45). Catalysed by 4-hydroxy-3-polyprenylbenzoate 5-hydroxylase / 2-methoxy-6-polyprenylphenol 4-hydroxylase: Coq6 (129939477).
- 3,4-Dihydroxy-5-polyprenylbenzoate <=> 3-Methoxy-4-hydroxy-5-polyprenylbenzoate. 3,4-Dihydroxy-5-polyprenylbenzoate + S-Adenosyl-L-methionine <=> 3-Methoxy-4-hydroxy-5-polyprenylbenzoate + S-Adenosyl-L-homocysteine (R08771, EC 2.1.1.114). Catalysed by polyprenyldihydroxybenzoate methyltransferase / 3-demethylubiquinol 3-O-methyltransferase: Coq3 (129939392).
- 2-Polyprenyl-6-methoxyphenol <=> 2-Polyprenyl-6-methoxy-1,4-benzoquinone. 2-Polyprenyl-6-methoxyphenol + Oxygen <=> 2-Polyprenyl-6-methoxy-1,4-benzoquinone + H2O (R08773, EC 1.14.13.-). Catalysed by 4-hydroxy-3-polyprenylbenzoate 5-hydroxylase / 2-methoxy-6-polyprenylphenol 4-hydroxylase: Coq6.
- 2-Polyprenyl-6-methoxy-1,4-benzoquinone <=> 2-Polyprenyl-3-methyl-6-methoxy-1,4-benzoquinone. 2-Polyprenyl-6-methoxy-1,4-benzoquinone + S-Adenosyl-L-methionine <=> 2-Polyprenyl-3-methyl-6-methoxy-1,4-benzoquinone + S-Adenosyl-L-homocysteine (R08774). Catalysed by 2-methoxy-6-polyprenyl-1,4-benzoquinol methylase: Coq5.
- 2-Polyprenyl-3-methyl-6-methoxy-1,4-benzoquinone <=> 2-Polyprenyl-3-methyl-5-hydroxy-6-methoxy-1,4-benzoquinone. 2-Polyprenyl-3-methyl-6-methoxy-1,4-benzoquinone + Reduced acceptor + Oxygen <=> 2-Polyprenyl-3-methyl-5-hydroxy-6-methoxy-1,4-benzoquinone + Acceptor + H2O (R08775, EC 1.14.13.-). Catalysed by 3-demethoxyubiquinol 3-hydroxylase: Coq7.
- 2-Polyprenyl-3-methyl-5-hydroxy-6-methoxy-1,4-benzoquinone <=> Ubiquinone. 2-Polyprenyl-3-methyl-5-hydroxy-6-methoxy-1,4-benzoquinone + S-Adenosyl-L-methionine <=> Ubiquinone + S-Adenosyl-L-homocysteine (R08781, EC 2.1.1.64). Catalysed by polyprenyldihydroxybenzoate methyltransferase / 3-demethylubiquinol 3-O-methyltransferase: Coq3.
- 2-Polyprenyl-3-methyl-6-methoxy-1,4-benzoquinone <=> 2-Polyprenyl-3-methyl-5-hydroxy-6-methoxy-1,4-benzoquinone. 2-Polyprenyl-3-methyl-6-methoxy-1,4-benzoquinone + NADH + Oxygen <=> 2-Polyprenyl-3-methyl-5-hydroxy-6-methoxy-1,4-benzoquinone + NAD+ + H2O (R13408, EC 1.14.13.253). Catalysed by 3-demethoxyubiquinone 3-hydroxylase (NADH): Coq7.
- D-Fructose 6-phosphate <=> D-Fructose 1,6-bisphosphate. ATP + D-Fructose 6-phosphate <=> ADP + D-Fructose 1,6-bisphosphate (R00756, EC 2.7.1.11). Catalysed by 6-phosphofructokinase 1: Pfk (129948817).
- D-Fructose 1,6-bisphosphate <=> Glycerone phosphate + D-Glyceraldehyde 3-phosphate (R01068, EC 4.1.2.13). Catalysed by fructose-bisphosphate aldolase, class I: 129953808.
- D-Glyceraldehyde 3-phosphate <=> Glycerone phosphate (R01015, EC 5.3.1.1). Catalysed by triosephosphate isomerase (TIM): Tpi (129953940).
- D-Glyceraldehyde 3-phosphate <=> 3-Phospho-D-glyceroyl phosphate. D-Glyceraldehyde 3-phosphate + Orthophosphate + NAD+ <=> 3-Phospho-D-glyceroyl phosphate + NADH + H+ (R01061, EC 1.2.1.12). Catalysed by glyceraldehyde 3-phosphate dehydrogenase (phosphorylating): 129949431.
- D-Glyceraldehyde 3-phosphate + D-Fructose 6-phosphate <=> D-Erythrose 4-phosphate + D-Xylulose 5-phosphate. D-Fructose 6-phosphate + D-Glyceraldehyde 3-phosphate <=> D-Erythrose 4-phosphate + D-Xylulose 5-phosphate (R01067, EC 2.2.1.1). Catalysed by transketolase: 129954263.
- D-Glyceraldehyde 3-phosphate + Sedoheptulose 7-phosphate <=> D-Xylulose 5-phosphate + D-Ribose 5-phosphate. Sedoheptulose 7-phosphate + D-Glyceraldehyde 3-phosphate <=> D-Ribose 5-phosphate + D-Xylulose 5-phosphate (R01641, EC 2.2.1.1). Catalysed by transketolase: 129954263.
- D-Ribose 5-phosphate <=> 5-Phospho-alpha-D-ribose 1-diphosphate. ATP + D-Ribose 5-phosphate <=> AMP + 5-Phospho-alpha-D-ribose 1-diphosphate (R01049, EC 2.7.6.1). Catalysed by ribose-phosphate pyrophosphokinase: Prps (129948565).
- D-Ribose 5-phosphate <=> D-Ribulose 5-phosphate (R01056, EC 5.3.1.6). Catalysed by ribose 5-phosphate isomerase A: Rpi (129938959).
- D-Glyceraldehyde 3-phosphate + Sedoheptulose 7-phosphate <=> D-Erythrose 4-phosphate + D-Fructose 6-phosphate. Sedoheptulose 7-phosphate + D-Glyceraldehyde 3-phosphate <=> D-Erythrose 4-phosphate + D-Fructose 6-phosphate (R08575, EC 2.2.1.2). Catalysed by transaldolase: Taldo (129945353).
- D-Fructose 6-phosphate <=> D-Fructose 1,6-bisphosphate. D-Fructose 1,6-bisphosphate + H2O <=> D-Fructose 6-phosphate + Orthophosphate (R00762, EC 3.1.3.11). Catalysed by fructose-1,6-bisphosphatase I: fbp (129939727).
- 2-Oxoadipate <=> Glutaryl-CoA. 2-Oxoadipate + CoA + NAD+ <=> Glutaryl-CoA + CO2 + NADH + H+ (R01933, EC 1.2.1.-). Catalysed by dihydrolipoyl dehydrogenase: 129954258; 2-oxoglutarate dehydrogenase E2 component (dihydrolipoamide succinyltransferase): 129943090; 2-oxoadipate dehydrogenase E1 component: 129941603.
- Glutaryl-CoA <=> Crotonoyl-CoA. Glutaryl-CoA + Electron-transferring flavoprotein <=> Crotonoyl-CoA + Reduced electron-transferring flavoprotein + CO2 (R02488, EC 1.3.8.6). Catalysed by glutaryl-CoA dehydrogenase: 129941503.
- L-2-Aminoadipate 6-semialdehyde <=> N6-(L-1,3-Dicarboxypropyl)-L-lysine. N6-(L-1,3-Dicarboxypropyl)-L-lysine + NAD+ + H2O <=> L-Glutamate + L-2-Aminoadipate 6-semialdehyde + NADH + H+ (R02313, EC 1.5.1.9). Catalysed by alpha-aminoadipic semialdehyde synthase: LKRSDH (129951393).
- N6-(L-1,3-Dicarboxypropyl)-L-lysine <=> L-Lysine. N6-(L-1,3-Dicarboxypropyl)-L-lysine + NADP+ + H2O <=> L-Lysine + 2-Oxoglutarate + NADPH + H+ (R00716, EC 1.5.1.8). Catalysed by alpha-aminoadipic semialdehyde synthase: LKRSDH.
- L-2-Aminoadipate <=> L-2-Aminoadipate 6-semialdehyde. L-2-Aminoadipate 6-semialdehyde + NAD+ + H2O <=> L-2-Aminoadipate + NADH + H+ (R03102, EC 1.2.1.31). Catalysed by aldehyde dehydrogenase family 7 member A1: Aldh7A1.
- L-2-Aminoadipate <=> L-2-Aminoadipate 6-semialdehyde. L-2-Aminoadipate 6-semialdehyde + NADP+ + H2O <=> L-2-Aminoadipate + NADPH + H+ (R03103, EC 1.2.1.31). Catalysed by aldehyde dehydrogenase family 7 member A1: Aldh7A1.
- Cephalosporin C <=> (7R)-7-(5-Carboxy-5-oxopentanoyl)aminocephalosporinate. Cephalosporin C + H2O + Oxygen <=> (7R)-7-(5-Carboxy-5-oxopentanoyl)aminocephalosporinate + Ammonia + Hydrogen peroxide (R07400, EC 1.4.3.3). Catalysed by D-amino-acid oxidase: Daao2 (129947988).
- S-Adenosyl-L-methionine <=> S-Adenosylmethioninamine. S-Adenosyl-L-methionine + H+ <=> S-Adenosylmethioninamine + CO2 (R00178, EC 4.1.1.50). Catalysed by S-adenosylmethionine decarboxylase: SamDC (129948875).
- L-Arginine <=> L-Citrulline. 2 L-Arginine + 4 Oxygen + 3 NADPH + 3 H+ <=> 2 Nitric oxide + 2 L-Citrulline + 3 NADP+ + 4 H2O (R00557, EC 1.14.13.39). Catalysed by nitric-oxide synthase, brain: Nos (129952220).
- Isocitrate <=> 2-Oxoglutarate. Isocitrate + NAD+ <=> 2-Oxoglutarate + CO2 + NADH + H+ (R00709, EC 1.1.1.41). Catalysed by isocitrate dehydrogenase (NAD+): Idh3a (129940540), Idh3b (129940618), 129943289.
- Isocitrate <=> Oxalosuccinate. Isocitrate + NADP+ <=> Oxalosuccinate + NADPH + H+ (R01899, EC 1.1.1.42). Catalysed by isocitrate dehydrogenase: Idh (129945336).
- Oxalosuccinate <=> 2-Oxoglutarate. Oxalosuccinate <=> 2-Oxoglutarate + CO2 (R00268, EC 1.1.1.42). Catalysed by isocitrate dehydrogenase: Idh.
- (S)-Malate <=> Fumarate. (S)-Malate <=> Fumarate + H2O (R01082, EC 4.2.1.2). Catalysed by fumarate hydratase, class II: 129938542.
- D-Glucose 1-phosphate <=> alpha-D-Glucose 6-phosphate (R00959, EC 5.4.2.2). Catalysed by phosphoglucomutase: Pgm1 (129946230), Pgm2a (129951041).
- alpha-D-Glucose 6-phosphate <=> beta-D-Glucose 6-phosphate (R02739, EC 5.1.3.15, 5.3.1.9). Catalysed by glucose-6-phosphate 1-epimerase: 129949446; glucose-6-phosphate isomerase: Pgi (129952778).
- beta-D-Glucose 6-phosphate <=> D-Glucono-1,5-lactone 6-phosphate. beta-D-Glucose 6-phosphate + NADP+ <=> D-Glucono-1,5-lactone 6-phosphate + NADPH + H+ (R02736, EC 1.1.1.363, 1.1.1.49). Catalysed by glucose-6-phosphate 1-dehydrogenase: Zw (129944396).
- D-Glucono-1,5-lactone 6-phosphate <=> 6-Phospho-D-gluconate. D-Glucono-1,5-lactone 6-phosphate + H2O <=> 6-Phospho-D-gluconate (R02035, EC 3.1.1.31). Catalysed by 6-phosphogluconolactonase: 129939288.
- 6-Phospho-D-gluconate <=> D-Ribulose 5-phosphate. 6-Phospho-D-gluconate + NADP+ <=> D-Ribulose 5-phosphate + CO2 + NADPH + H+ (R01528, EC 1.1.1.44). Catalysed by 6-phosphogluconate dehydrogenase: Pgd (129945597).
- 6-Phospho-D-gluconate <=> D-Ribulose 5-phosphate. 6-Phospho-D-gluconate + NAD+ <=> D-Ribulose 5-phosphate + CO2 + NADH + H+ (R10221, EC 1.1.1.343). Catalysed by 6-phosphogluconate dehydrogenase: Pgd.
- beta-D-Glucose 6-phosphate <=> D-Glucono-1,5-lactone 6-phosphate. beta-D-Glucose 6-phosphate + NAD+ <=> D-Glucono-1,5-lactone 6-phosphate + NADH + H+ (R10907, EC 1.1.1.363). Catalysed by glucose-6-phosphate 1-dehydrogenase: Zw.
- alpha-D-Glucose 6-phosphate <=> beta-D-Fructose 6-phosphate (R02740, EC 5.3.1.9). Catalysed by glucose-6-phosphate isomerase: Pgi.
- alpha-D-Glucose 6-phosphate <=> D-Fructose 6-phosphate (R13199, EC 5.3.1.9). Catalysed by glucose-6-phosphate isomerase: Pgi.
- D-Glucose 1-phosphate <=> D-Glucose 6-phosphate (R08639, EC 5.4.2.2). Catalysed by phosphoglucomutase: Pgm1, Pgm2a.
- D-Glucose 6-phosphate <=> D-Glucose. ATP + D-Glucose <=> ADP + D-Glucose 6-phosphate (R00299, EC 2.7.1.1, 2.7.1.2). Catalysed by hexokinase: 129944317, 129949261, 129953367; glucokinase: 129949262.
- D-Glucose <=> D-Glucono-1,5-lactone. D-Glucose + Quinone <=> D-Glucono-1,5-lactone + Hydroquinone (R00305, EC 1.1.5.9). Catalysed by glucose 1-dehydrogenase (FAD, quinone): 129946397.
- D-Glucose 6-phosphate <=> D-Glucose. D-Glucose 6-phosphate + H2O <=> D-Glucose + Orthophosphate (R00303, EC 3.1.3.9). Catalysed by glucose-6-phosphatase: G6P (129950272).
- D-Glucose 6-phosphate <=> D-Fructose 6-phosphate (R00771, EC 5.3.1.9). Catalysed by glucose-6-phosphate isomerase: Pgi.
- D-Glucose 6-phosphate <=> 1D-myo-Inositol 3-phosphate (R07324, EC 5.5.1.4). Catalysed by myo-inositol-1-phosphate synthase: Inos (129939641).
- 1D-myo-Inositol 3-phosphate <=> myo-Inositol. 1D-myo-Inositol 3-phosphate + H2O <=> myo-Inositol + Orthophosphate (R01187, EC 3.1.3.25). Catalysed by myo-inositol-1(or 4)-monophosphatase: 129942316, 129942317, 129945589.
- Starch <=> D-Glucose 1-phosphate. Starch + Orthophosphate <=> Amylose + D-Glucose 1-phosphate (R02111, EC 2.4.1.1). Catalysed by glycogen phosphorylase: 129949383; glycogen debranching enzyme: 129948800.
- Starch <=> Maltose + Dextrin. Starch <=> Dextrin + Maltose (R02112, EC 3.2.1.1). Catalysed by alpha-amylase: 129942478, 129942674, 129943203, 129948766, 129948767, 129951813, 129952046.
- Maltodextrin <=> Maltose. Maltodextrin + H2O <=> Maltose (R11262, EC 3.2.1.1). Catalysed by alpha-amylase: 129942478, 129942674, 129943203, 129948766, 129948767, 129951813, 129952046.
- alpha,alpha-Trehalose <=> D-Glucose. alpha,alpha-Trehalose + H2O <=> 2 D-Glucose (R00010, EC 3.2.1.28). Catalysed by alpha,alpha-trehalase: 129938953, 129942550, 129943355.
- Succinate <=> Succinyl-CoA. GTP + Succinate + CoA <=> GDP + Orthophosphate + Succinyl-CoA (R00432, EC 6.2.1.4). Catalysed by succinyl-CoA synthetase alpha subunit: Scsalpha1 (129946345); succinyl-CoA synthetase beta subunit: ScsbetaG (129939297), ScsbetaA (129953671).
- Succinate <=> Succinyl-CoA. ITP + Succinate + CoA <=> IDP + Orthophosphate + Succinyl-CoA (R00727, EC 6.2.1.4). Catalysed by succinyl-CoA synthetase alpha subunit: Scsalpha1; succinyl-CoA synthetase beta subunit: ScsbetaG, ScsbetaA.
- Succinate <=> Fumarate. Quinone + Succinate <=> Hydroquinone + Fumarate (R02164, EC 1.3.5.1). Catalysed by succinate dehydrogenase (ubiquinone) flavoprotein subunit: SdhA (129949072); succinate dehydrogenase (ubiquinone) iron-sulfur subunit: 129950102, 129950103; succinate dehydrogenase (ubiquinone) cytochrome b560 subunit: SdhC (129942172); succinate dehydrogenase (ubiquinone) membrane anchor subunit: SdhD (129939510).
- L-Threonine <=> Glycine. L-Threonine <=> Glycine + Acetaldehyde (R00751, EC 4.1.2.48). Catalysed by threonine aldolase: 129939228.
- L-Threonine <=> 2-Oxobutanoate. L-Threonine <=> 2-Oxobutanoate + Ammonia (R00996, EC 4.3.1.19). Catalysed by threonine dehydratase: 129942777.
- Fe-coproporphyrin III <=> Coproporphyrin III. Fe-coproporphyrin III + 2 H+ <=> Coproporphyrin III + Fe2+ (R11329, EC 4.99.1.9). Catalysed by protoporphyrin/coproporphyrin ferrochelatase: FeCH.
- Aminofructose 6-phosphate <=> Iminoerythrose 4-phosphate. Aminofructose 6-phosphate + D-Ribose 5-phosphate <=> Iminoerythrose 4-phosphate + Sedoheptulose 7-phosphate (R06590, EC 2.2.1.1). Catalysed by transketolase: 129954263.
- AMP <=> ADP. ATP + AMP <=> 2 ADP (R00127, EC 2.7.4.3). Catalysed by adenylate kinase: Ak1 (129947943), Ak2 (129949958), 129951385; adenylate kinase: Ak6 (129946233).
- AMP <=> IMP. AMP + H2O <=> IMP + Ammonia (R00181, EC 3.5.4.6). Catalysed by AMP deaminase: 129948440.
- IMP <=> 1-(5'-Phosphoribosyl)-5-formamido-4-imidazolecarboxamide. IMP + H2O <=> 1-(5'-Phosphoribosyl)-5-formamido-4-imidazolecarboxamide (R01127, EC 3.5.4.10). Catalysed by phosphoribosylaminoimidazolecarboxamide formyltransferase / IMP cyclohydrolase: 129940149.
- IMP <=> Xanthosine 5'-phosphate. IMP + NAD+ + H2O <=> Xanthosine 5'-phosphate + NADH + H+ (R01130, EC 1.1.1.205). Catalysed by IMP dehydrogenase: ras (129953330).
- Xanthosine 5'-phosphate <=> Xanthosine. Xanthosine 5'-phosphate + H2O <=> Xanthosine + Orthophosphate (R02719, EC 3.1.3.5). Catalysed by 5'-nucleotidase: Nt5b (129944323), 129950247; 5'-nucleotidase: 129951720.
- Xanthosine <=> Xanthine. Xanthosine + Orthophosphate <=> Xanthine + alpha-D-Ribose 1-phosphate (R02297, EC 2.4.2.1). Catalysed by purine-nucleoside phosphorylase: 129945822.
- AMP <=> ADP. Nucleoside triphosphate + AMP <=> NDP + ADP (R00333, EC 2.7.4.10). Catalysed by nucleoside-triphosphate--adenylate kinase: Ak3 (129954074).
- L-Asparagine <=> L-Aspartate. L-Asparagine + H2O <=> L-Aspartate + Ammonia (R00485, EC 3.5.1.1). Catalysed by L-asparaginase / beta-aspartyl-peptidase: 129946129, 129947589.
- Sulfate <=> Adenylyl sulfate. ATP + Sulfate <=> Diphosphate + Adenylyl sulfate (R00529, EC 2.7.7.4). Catalysed by 3'-phosphoadenosine 5'-phosphosulfate synthase: Papss (129946117).
- L-Asparagine <=> L-Aspartate. ATP + L-Aspartate + L-Glutamine + H2O <=> AMP + Diphosphate + L-Asparagine + L-Glutamate (R00578, EC 6.3.5.4). Catalysed by asparagine synthase (glutamine-hydrolysing): AsnS (129946755).
- N-Acetylornithine <=> L-Ornithine. N-Acetylornithine + H2O <=> Acetate + L-Ornithine (R00669, EC 3.5.1.14). Catalysed by aminoacylase: 129941881, 129944221, 129947902.
- (S)-Lactate <=> Pyruvate. (S)-Lactate + NAD+ <=> Pyruvate + NADH + H+ (R00703, EC 1.1.1.27). Catalysed by L-lactate dehydrogenase: 129946696.
- Ethanol <=> Acetaldehyde. Ethanol + NADP+ <=> Acetaldehyde + NADPH + H+ (R00746, EC 1.1.1.2). Catalysed by alcohol dehydrogenase (NADP+): 129943537.
- Ethanol <=> Acetaldehyde. Ethanol + NAD+ <=> Acetaldehyde + NADH + H+ (R00754, EC 1.1.1.1). Catalysed by alcohol dehydrogenase: 129947910; S-(hydroxymethyl)glutathione dehydrogenase / alcohol dehydrogenase: Fdh (129940446).
- 5-Phosphoribosylamine <=> 5-Phospho-alpha-D-ribose 1-diphosphate. 5-Phosphoribosylamine + Diphosphate + L-Glutamate <=> L-Glutamine + 5-Phospho-alpha-D-ribose 1-diphosphate + H2O (R01072, EC 2.4.2.14). Catalysed by amidophosphoribosyltransferase: 129944479.
- L-Leucine <=> 4-Methyl-2-oxopentanoate. L-Leucine + 2-Oxoglutarate <=> 4-Methyl-2-oxopentanoate + L-Glutamate (R01090, EC 2.6.1.42). Catalysed by branched-chain amino acid aminotransferase: Bcat.
- Butanoyl-CoA <=> Crotonoyl-CoA. Butanoyl-CoA + FAD <=> FADH2 + Crotonoyl-CoA (R01175, EC 1.3.3.6, 1.3.8.1, 1.3.8.7). Catalysed by acyl-CoA oxidase: 129948988, ACOX1, 129949873, Acox3; butyryl-CoA dehydrogenase: Arc42 (129941468); acyl-CoA dehydrogenase: Mcad (129948126); short-chain 2-methylacyl-CoA dehydrogenase: 129954158.
- alpha-D-Glucose <=> beta-D-Glucose (R01602, EC 5.1.3.3). Catalysed by aldose 1-epimerase: 129947667.
- beta-D-Glucose <=> beta-D-Glucose 6-phosphate. ATP + beta-D-Glucose <=> ADP + beta-D-Glucose 6-phosphate (R01600, EC 2.7.1.1, 2.7.1.2). Catalysed by hexokinase: 129944317, 129949261, 129953367; glucokinase: 129949262.
- alpha-D-Glucose <=> alpha-D-Glucose 6-phosphate. ATP + alpha-D-Glucose <=> ADP + alpha-D-Glucose 6-phosphate (R01786, EC 2.7.1.1, 2.7.1.2). Catalysed by hexokinase: 129944317, 129949261, 129953367; glucokinase: 129949262.
- 2-Hexaprenyl-3-methyl-5-hydroxy-6-methoxy-1,4-benzoquinone <=> Ubiquinone-6. 2-Hexaprenyl-3-methyl-5-hydroxy-6-methoxy-1,4-benzoquinone + S-Adenosyl-L-methionine <=> Ubiquinone-6 + S-Adenosyl-L-homocysteine (R02175, EC 2.1.1.64). Catalysed by polyprenyldihydroxybenzoate methyltransferase / 3-demethylubiquinol 3-O-methyltransferase: Coq3.
- Bilirubin <=> Bilirubin beta-diglucuronide. 2 UDP-glucuronate + Bilirubin <=> 2 UDP + Bilirubin beta-diglucuronide (R02389, EC 2.4.1.17). Catalysed by glucuronosyltransferase: 129938384, 129940232, Ugt316A1 (129941189), 129941639, 129942112, 129944661, 129944662, 129944723, 129944724, 129945246, 129946362, 129947719, 129948081, 129948198, 129948878, 129948879, 129948880, 129948881, 129948882, 129949013, 129949017, 129949456, 129949457, Ugt301D1 (129949883), 129950000, 129950293, 129950341, 129950471, 129950844, Ugt317A1 (129950894), 129951481, Ugt36A1 (129951615), 129951641, 129951642, 129951643, 129951644, 129951645, 129951861, 129952280, 129952344, 129952701.
- Bilirubin beta-diglucuronide <=> D-Urobilinogen. Bilirubin beta-diglucuronide + 2 H2O + 3 Reduced acceptor <=> D-Urobilinogen + 2 D-Glucuronate + 3 Acceptor (R04979, EC 3.2.1.31). Catalysed by beta-glucuronidase: 129938784.
- Bilirubin <=> Biliverdin. Bilirubin + NAD+ <=> Biliverdin + NADH + H+ (R02391, EC 1.3.1.24). Catalysed by biliverdin reductase / flavin reductase: 129938982.
- Bilirubin <=> Biliverdin. Bilirubin + NADP+ <=> Biliverdin + NADPH + H+ (R02393, EC 1.3.1.24). Catalysed by biliverdin reductase / flavin reductase: 129938982.
- Long-chain acyl-CoA <=> Long-chain alcohol. Long-chain acyl-CoA + 2 NADPH + 2 H+ <=> Long-chain alcohol + 2 NADP+ + CoA (R10104, EC 1.2.1.84). Catalysed by alcohol-forming fatty acyl-CoA reductase: 129939937, FarO (129944625), 129944626, 129946119, 129946219, 129949069, 129949188, 129949814, 129949885, 129950279, 129950859, 129953193, 129953732.
- (S)-3-Hydroxybutanoyl-CoA <=> Crotonoyl-CoA. (S)-3-Hydroxybutanoyl-CoA <=> Crotonoyl-CoA + H2O (R03026, EC 4.2.1.17). Catalysed by enoyl-CoA hydratase: Echs1 (129941842); enoyl-CoA hydratase / long-chain 3-hydroxyacyl-CoA dehydrogenase: Mtpalpha (129940773).
- (S)-2-Methylbutanoyl-CoA <=> 2-Methylbut-2-enoyl-CoA. (S)-2-Methylbutanoyl-CoA + Acceptor <=> 2-Methylbut-2-enoyl-CoA + Reduced acceptor (R03172, EC 1.3.8.1, 1.3.8.5, 1.3.8.7). Catalysed by butyryl-CoA dehydrogenase: Arc42; acyl-CoA dehydrogenase: Mcad; short-chain 2-methylacyl-CoA dehydrogenase: 129954158.
- Links (S)-2-Methylbutanoyl-CoA and CoA. (S)-2-Methylbutanoyl-CoA + Enzyme N6-(dihydrolipoyl)lysine <=> CoA + [Dihydrolipoyllysine-residue (2-methylpropanoyl)transferase] S-(2-methylbutanoyl)dihydrolipoyllysine (R03174, EC 2.3.1.168). Catalysed by 2-oxoisovalerate dehydrogenase E2 component (dihydrolipoyl transacylase): Dbct (129946786).
- (2E,6E)-Farnesol <=> 2-trans,6-trans-Farnesal. (2E,6E)-Farnesol + NADP+ <=> 2-trans,6-trans-Farnesal + NADPH + H+ (R03264, EC 1.1.1.216). Catalysed by NADP+-dependent farnesol dehydrogenase: 129942310, 129945713, 129945714, 129946560, 129946572, 129946738, 129946739, 129947028, 129947767, 129947846, 129948160, 129948161, 129948162, 129948208, 129948222, 129948223, 129948224.
- 5-Phosphoribosylamine <=> 5'-Phosphoribosylglycinamide. ATP + 5-Phosphoribosylamine + Glycine <=> ADP + Orthophosphate + 5'-Phosphoribosylglycinamide (R04144, EC 6.3.4.13). Catalysed by phosphoribosylamine--glycine ligase / phosphoribosylglycinamide formyltransferase / phosphoribosylformylglycinamidine cyclo-ligase: Gart (129949530).
- 5'-Phosphoribosylglycinamide <=> 5'-Phosphoribosyl-N-formylglycinamide. 10-Formyltetrahydrofolate + 5'-Phosphoribosylglycinamide <=> Tetrahydrofolate + 5'-Phosphoribosyl-N-formylglycinamide (R04325, EC 2.1.2.2). Catalysed by phosphoribosylamine--glycine ligase / phosphoribosylglycinamide formyltransferase / phosphoribosylformylglycinamidine cyclo-ligase: Gart.
- 5'-Phosphoribosyl-N-formylglycinamide <=> 2-(Formamido)-N1-(5'-phosphoribosyl)acetamidine. ATP + 5'-Phosphoribosyl-N-formylglycinamide + L-Glutamine + H2O <=> ADP + Orthophosphate + 2-(Formamido)-N1-(5'-phosphoribosyl)acetamidine + L-Glutamate (R04463, EC 6.3.5.3). Catalysed by phosphoribosylformylglycinamidine synthase: Pfas (129949406).
- 2-(Formamido)-N1-(5'-phosphoribosyl)acetamidine <=> Aminoimidazole ribotide. ATP + 2-(Formamido)-N1-(5'-phosphoribosyl)acetamidine <=> ADP + Orthophosphate + Aminoimidazole ribotide (R04208, EC 6.3.3.1). Catalysed by phosphoribosylamine--glycine ligase / phosphoribosylglycinamide formyltransferase / phosphoribosylformylglycinamidine cyclo-ligase: Gart.
- 1-(5-Phospho-D-ribosyl)-5-amino-4-imidazolecarboxylate <=> Aminoimidazole ribotide. 1-(5-Phospho-D-ribosyl)-5-amino-4-imidazolecarboxylate <=> Aminoimidazole ribotide + CO2 (R04209, EC 4.1.1.21). Catalysed by phosphoribosylaminoimidazole carboxylase / phosphoribosylaminoimidazole-succinocarboxamide synthase: Paics (129944480).
- 1-(5-Phospho-D-ribosyl)-5-amino-4-imidazolecarboxylate <=> 1-(5'-Phosphoribosyl)-5-amino-4-(N-succinocarboxamide)-imidazole. ATP + 1-(5-Phospho-D-ribosyl)-5-amino-4-imidazolecarboxylate + L-Aspartate <=> ADP + Orthophosphate + 1-(5'-Phosphoribosyl)-5-amino-4-(N-succinocarboxamide)-imidazole (R04591, EC 6.3.2.6). Catalysed by phosphoribosylaminoimidazole carboxylase / phosphoribosylaminoimidazole-succinocarboxamide synthase: Paics.
- 1-(5'-Phosphoribosyl)-5-amino-4-(N-succinocarboxamide)-imidazole <=> 1-(5'-Phosphoribosyl)-5-amino-4-imidazolecarboxamide. 1-(5'-Phosphoribosyl)-5-amino-4-(N-succinocarboxamide)-imidazole <=> Fumarate + 1-(5'-Phosphoribosyl)-5-amino-4-imidazolecarboxamide (R04559, EC 4.3.2.2). Catalysed by adenylosuccinate lyase: Adsl (129941027).
- 1-(5'-Phosphoribosyl)-5-amino-4-imidazolecarboxamide <=> 1-(5'-Phosphoribosyl)-5-formamido-4-imidazolecarboxamide. 10-Formyltetrahydrofolate + 1-(5'-Phosphoribosyl)-5-amino-4-imidazolecarboxamide <=> Tetrahydrofolate + 1-(5'-Phosphoribosyl)-5-formamido-4-imidazolecarboxamide (R04560, EC 2.1.2.3). Catalysed by phosphoribosylaminoimidazolecarboxamide formyltransferase / IMP cyclohydrolase: 129940149.
- (2S,3S)-3-Hydroxy-2-methylbutanoyl-CoA <=> 2-Methylacetoacetyl-CoA. (2S,3S)-3-Hydroxy-2-methylbutanoyl-CoA + NAD+ <=> 2-Methylacetoacetyl-CoA + NADH + H+ (R04203, EC 1.1.1.178, 1.1.1.35). Catalysed by 3-hydroxyacyl-CoA dehydrogenase / 3-hydroxy-2-methylbutyryl-CoA dehydrogenase: scu (129947661).
- (2S,3S)-3-Hydroxy-2-methylbutanoyl-CoA <=> 2-Methylbut-2-enoyl-CoA. (2S,3S)-3-Hydroxy-2-methylbutanoyl-CoA <=> 2-Methylbut-2-enoyl-CoA + H2O (R04204, EC 4.2.1.17). Catalysed by enoyl-CoA hydratase: Echs1; enoyl-CoA hydratase / long-chain 3-hydroxyacyl-CoA dehydrogenase: Mtpalpha.
- 1,7-Dimethylxanthine <=> 1,7-Dimethyluric acid. 1,7-Dimethylxanthine + Oxygen + H2O <=> 1,7-Dimethyluric acid + Hydrogen peroxide (R07977, EC 1.17.3.2). Catalysed by xanthine dehydrogenase/oxidase: 129938829, 129942966, ry (129949495).
- Very-long-chain (3R)-3-hydroxyacyl-CoA <=> Very-long-chain 3-oxoacyl-CoA. Very-long-chain (3R)-3-hydroxyacyl-CoA + NADP+ <=> Very-long-chain 3-oxoacyl-CoA + NADPH + H+ (R10826, EC 1.1.1.330). Catalysed by 17beta-estradiol 17-dehydrogenase / very-long-chain 3-oxoacyl-CoA reductase: spidey (129948265).
- Very-long-chain (3R)-3-hydroxyacyl-CoA <=> Very-long-chain trans-2,3-dehydroacyl-CoA. Very-long-chain (3R)-3-hydroxyacyl-CoA <=> Very-long-chain trans-2,3-dehydroacyl-CoA + H2O (R10827, EC 4.2.1.134). Catalysed by very-long-chain (3R)-3-hydroxyacyl-CoA dehydratase: Hacd1 (129949866), Hacd2 (129953220).
- Very-long-chain trans-2,3-dehydroacyl-CoA <=> Very-long-chain acyl-CoA. Very-long-chain acyl-CoA + NADP+ <=> Very-long-chain trans-2,3-dehydroacyl-CoA + NADPH + H+ (R10828, EC 1.3.1.93). Catalysed by very-long-chain enoyl-CoA reductase: Sc2 (129942107).
- UDP-glucose <=> D-Glucose 1-phosphate. UTP + D-Glucose 1-phosphate <=> Diphosphate + UDP-glucose (R00289, EC 2.7.7.9). Catalysed by UTP--glucose-1-phosphate uridylyltransferase: UGP (129945333).
- UDP-glucose <=> Amylose. UDP-glucose + Amylose <=> UDP + Amylose (R00292, EC 2.4.1.11). Catalysed by glycogen synthase: GlyS (129953827); glycogenin: Gyg (129952981).
- D-Fructose <=> D-Fructose 6-phosphate. ATP + D-Fructose <=> ADP + D-Fructose 6-phosphate (R00760, EC 2.7.1.1). Catalysed by hexokinase: 129944317, 129949261, 129953367.
- Sucrose <=> D-Fructose. Sucrose + H2O <=> D-Fructose + D-Glucose (R00801, EC 3.2.1.20). Catalysed by alpha-glucosidase: 129943133, 129946240, 129946241, 129946384, 129946608, 129946958, 129947003, 129947056, 129948827, 129949368, 129950318, 129951049, 129951170, 129952576, 129952640, 129952752, 129952757, 129953470, 129953734.
- UDP-glucose <=> alpha,alpha'-Trehalose 6-phosphate. UDP-glucose + alpha-D-Glucose 6-phosphate <=> UDP + alpha,alpha'-Trehalose 6-phosphate (R02737, EC 2.4.1.15). Catalysed by trehalose 6-phosphate synthase/phosphatase: Tps1 (129950121).
- alpha,alpha'-Trehalose 6-phosphate <=> alpha,alpha-Trehalose. alpha,alpha'-Trehalose 6-phosphate + H2O <=> alpha,alpha-Trehalose + Orthophosphate (R02778, EC 3.1.3.12). Catalysed by trehalose 6-phosphate phosphatase: 129951760, 129952489; trehalose 6-phosphate synthase/phosphatase: Tps1.
- (S)-3-Methyl-2-oxopentanoic acid + Enzyme N6-(lipoyl)lysine <=> [Dihydrolipoyllysine-residue (2-methylpropanoyl)transferase] S-(2-methylbutanoyl)dihydrolipoyllysine + CO2 (R04225, EC 1.2.4.4). Catalysed by 2-oxoisovalerate dehydrogenase E1 component subunit alpha: BckdhA (129941075); 2-oxoisovalerate dehydrogenase E1 component subunit beta: BckdhB (129951984).
- Enzyme N6-(dihydrolipoyl)lysine + NAD+ <=> Enzyme N6-(lipoyl)lysine + NADH + H+ (R07618, EC 1.8.1.4). Catalysed by dihydrolipoyl dehydrogenase: 129954258.

## Other genes on the map
- 129945360: putative inositol monophosphatase 3 [K15759; EC 3.1.3.7]

## Modules complete in this genome
- C10-C20 isoprenoid biosynthesis, non-plant eukaryotes (M00367)
- C5 isoprenoid biosynthesis, mevalonate pathway (M00095)
- Heme biosynthesis, animals and fungi, glycine => heme (M00868)
